Cardiolipin Biosynthesis CL(18:0/20:2(11Z,14Z)/18:4(6Z,9Z,12Z,15Z)/20:3(11Z,14Z,17Z)) (SMP0213073)

Organism: Homo sapiens
Category: Metabolite Pathway / Metabolic

Description:
Cardiolipin (CL) is an important component of the inner mitochondrial membrane where it constitutes about 20% of the total lipid composition. It is essential for the optimal function of numerous enzymes that are involved in mitochondrial energy metabolism (Wikipedia). Cardiolipin biosynthesis occurs mainly in the mitochondria, but there also exists an alternative synthesis route for CDP-diacylglycerol that takes place in the endoplasmic reticulum. This second route may supplement this pathway. All membrane-localized enzymes are coloured dark green in the image. First, dihydroxyacetone phosphate (or glycerone phosphate) from glycolysis is used by the cytosolic enzyme glycerol-3-phosphate dehydrogenase [NAD(+)] to synthesize sn-glycerol 3-phosphate. Second, the mitochondrial outer membrane enzyme glycerol-3-phosphate acyltransferase esterifies an acyl-group to the sn-1 position of sn-glycerol 3-phosphate to form 1-acyl-sn-glycerol 3-phosphate (lysophosphatidic acid or LPA). Third, the enzyme 1-acyl-sn-glycerol-3-phosphate acyltransferase converts LPA into phosphatidic acid (PA or 1,2-diacyl-sn-glycerol 3-phosphate) by esterifying an acyl-group to the sn-2 position of the glycerol backbone. PA is then transferred to the inner mitochondrial membrane to continue cardiolipin synthesis. Fourth, magnesium-dependent phosphatidate cytidylyltransferase catalyzes the conversion of PA into CDP-diacylglycerol. Fifth, CDP-diacylglycerol--glycerol-3-phosphate 3-phosphatidyltransferase synthesizes phosphatidylglycerophosphate (PGP). Sixth, phosphatidylglycerophosphatase and protein-tyrosine phosphatase dephosphorylates PGP to form phosphatidylglycerol (PG). Last, cardiolipin synthase catalyzes the synthesis of cardiolipin by transferring a phosphatidyl group from a second CDP-diacylglycerol to PG. It requires a divalent metal cation cofactor.

Proteins:
Glycerol-3-phosphate dehydrogenase [NAD(+)], cytoplasmic (GPD1, P21695); 1-Acyl-sn-glycerol-3-phosphate acyltransferase epsilon (AGPAT5, Q9NUQ2); Phosphatidate cytidylyltransferase 2 (CDS2, O95674); CDP-diacylglycerol--glycerol-3-phosphate 3-phosphatidyltransferase, mitochondrial (PGS1, Q32NB8); Phosphatidylglycerophosphatase and protein-tyrosine phosphatase 1 (PTPMT1, Q8WUK0); Cardiolipin synthase (CRLS1, Q9UJA2); Glycerol-3-phosphate acyltransferase

Genes in the diagram:
GPAM

Metabolites:
Coenzyme A; Cytidine monophosphate; Cytidine triphosphate; Dihydroxyacetone phosphate; Eicosadienoyl-CoA; Glycerol 3-phosphate; Heptadecanoyl-CoA; Hydrogen Ion; LysoPA(18:0/0:0); NAD; NADH; PA(18:0/20:2(11Z,14Z)); PG(16:0/16:0); Phosphate; Pyrophosphate; Water

Reactions among these elements:
1. Dihydroxyacetone phosphate + NADH => Glycerol 3-phosphate + NAD; catalysed by Glycerol-3-phosphate dehydrogenase [NAD(+)], cytoplasmic (GPD1)
2. LysoPA(18:0/0:0) + Eicosadienoyl-CoA => Coenzyme A + PA(18:0/20:2(11Z,14Z)); catalysed by 1-Acyl-sn-glycerol-3-phosphate acyltransferase epsilon

References:
PMID 16678169, PMID 21173190, PMID 22409430, PMID 18238778, PMID 16460752, PMID 24549054, PMID 7772607, PMID 14702039, PMID 17974005